Polyprenyl Metabolism in Reyranella massiliensis 521
Subsystem of EMBL GEMs Reyranella massiliensis 521, a genome-scale metabolic model of Reyranella massiliensis 521. It holds 5 reactions and 2 genes.
The model file names no subsystems; reactions are grouped by the subsystem or pathway that their identifiers have in BiGG, VMH, KEGG or MetaCyc, so a group may be only a fragment of its pathway.

1. DCPDPS
   Farnesyl diphosphate + 7 Isopentenyl diphosphate -> 7 Diphosphate + (E,E,E,E,E,E,E,Z,Z) Decaprenyl diphosphate  (cytosol)

2. UDPDPS2
   Isopentenyl diphosphate + (E,E,E,E,E,E,E,Z,Z) Decaprenyl diphosphate -> Diphosphate + Undecaprenyl diphosphate  (cytosol)
   Genes: WP_020696075.1

3. Decaprenyl synthase, EC 2.5.1.91
   Farnesyl diphosphate + 7 Isopentenyl diphosphate -> 7 Diphosphate + All trans Decaprenyl diphosphate  (cytosol)
   Genes: WP_020696075.1

4. Undecaprenyl-diphosphate synthase
   Isopentenyl diphosphate + All trans Decaprenyl diphosphate -> Diphosphate + Undecaprenyl diphosphate  (cytosol)
   Genes: WP_020696075.1

5. 2C-methyl-D-erythritol 2,4 cyclodiphosphate dehydratase
   2-C-methyl-D-erythritol 2,4-cyclodiphosphate + H+ -> 1-hydroxy-2-methyl-2-(E)-butenyl 4-diphosphate + H2O  (cytosol)
   Genes: WP_020694242.1

Genes: WP_020696075.1, WP_020694242.1